# Valine, leucine and isoleucine degradation - Janthinobacterium sp. B9-8
KEGG pathway jab00280
Organism: Janthinobacterium sp. B9-8 (Prokaryotes > Bacteria > Betaproteobacteria > Janthinobacterium)
The steps and any description are KEGG's general ones. This genome's genes are matched to them by orthology.
Class: Metabolism > Amino acid metabolism

## Reactions
- L-Leucine <=> 4-Methyl-2-oxopentanoate. L-Leucine + 2-Oxoglutarate <=> 4-Methyl-2-oxopentanoate + L-Glutamate (R01090, EC 2.6.1.42). Catalysed by branched-chain amino acid aminotransferase: VN23_10795.
- Enzyme N6-(dihydrolipoyl)lysine => Enzyme N6-(lipoyl)lysine. Enzyme N6-(dihydrolipoyl)lysine + NAD+ <=> Enzyme N6-(lipoyl)lysine + NADH + H+ (R07618, EC 1.8.1.4). Catalysed by dihydrolipoyl dehydrogenase: VN23_00820, VN23_10055.
- 3-Methylglutaconyl-CoA <=> (S)-3-Hydroxy-3-methylglutaryl-CoA. (S)-3-Hydroxy-3-methylglutaryl-CoA <=> 3-Methylglutaconyl-CoA + H2O (R02085, EC 4.2.1.18). Catalysed by methylglutaconyl-CoA hydratase: VN23_08695.
- 2-Methylacetoacetyl-CoA => Propanoyl-CoA + Acetyl-CoA. Propanoyl-CoA + Acetyl-CoA <=> CoA + 2-Methylacetoacetyl-CoA (R00927, EC 2.3.1.16). Catalysed by acetyl-CoA acyltransferase: VN23_08625.
- Acetyl-CoA <=> Acetoacetyl-CoA. 2 Acetyl-CoA <=> CoA + Acetoacetyl-CoA (R00238, EC 2.3.1.16, 2.3.1.9). Catalysed by acetyl-CoA C-acetyltransferase: VN23_01070; acetyl-CoA acyltransferase: VN23_08625.
- Acetoacetate => Acetoacetyl-CoA. ATP + Acetoacetate + CoA <=> AMP + Diphosphate + Acetoacetyl-CoA (R01357, EC 6.2.1.16). Catalysed by acetoacetyl-CoA synthetase: VN23_16075.
- L-Valine <=> 3-Methyl-2-oxobutanoic acid. L-Valine + 2-Oxoglutarate <=> 3-Methyl-2-oxobutanoic acid + L-Glutamate (R01214, EC 2.6.1.42). Catalysed by branched-chain amino acid aminotransferase: VN23_10795.
- L-Isoleucine <=> (S)-3-Methyl-2-oxopentanoic acid. L-Isoleucine + 2-Oxoglutarate <=> (S)-3-Methyl-2-oxopentanoic acid + L-Glutamate (R02199, EC 2.6.1.42). Catalysed by branched-chain amino acid aminotransferase: VN23_10795.
